One subsystem of HepG2 (SysBioChalmers/EnzymeConstrained_humanModels), a genome-scale metabolic model of an organism or community that the file does not name: 28 reactions and 31 genes.

1. HMR_4681, EC 4.1.1.28
   phenylalanine → CO2 + phenethylamine  (cytosol)
   Genes: DDC

2. HMR_4682, EC 1.4.3.4, 1.4.3.21
   H2O + O2 + phenethylamine → H2O2 + NH3 + phenylacetaldehyde  (cytosol)
   Genes: AOC1 or MAOB or AOC3 or AOC2 or MAOA

3. HMR_4683, EC 1.2.1.5, 1.2.1.39
   H2O + NAD+ + phenylacetaldehyde → H+ + NADH + phenylacetate  (cytosol)
   Genes: ALDH3B1 or ALDH3A1 or ALDH3B2 or ALDH1A3

4. HMR_4686, EC 1.2.1.5
   H+ + NADPH + phenylacetate ⇌ H2O + NADP+ + phenylacetaldehyde  (cytosol)
   Genes: ALDH3B1 or ALDH3A1 or ALDH3B2 or ALDH1A3

5. HMR 4702, EC 4.1.1.-
   homogentisate + NADPH + O2 → CO2 + gentisate aldehyde + H+ + H2O + NADP+  (cytosol)

6. HMR_4703, EC 1.2.1.29
   gentisate aldehyde + H2O + NAD+ → 2,5-dihydroxybenzoate + H+ + NADH  (cytosol)
   Genes: AOX1

7. HMR_4704, EC 1.2.3.1
   gentisate aldehyde + H2O + O2 → 2,5-dihydroxybenzoate + H2O2  (cytosol)
   Genes: AOX1

8. HMR_7689, EC 2.8.2.1
   dopamine + PAPS → dopamine-3-O-sulfate + PAP  (cytosol)
   Genes: SULT1A1 or SULT1A2 or SULT1A4 or SULT1A3 or LOC101060714

9. HMR_7701, EC 1.11.1.-, 1.6.3.1
   H+ + NADPH + O2 → H2O2 + NADP+  (cytosol)
   Genes: DUOX1 or DUOX2

10. HMR_8094
   noradrenaline + PAPS → norepinephrine sulfate + PAP  (cytosol)
   Genes: ENSG00000213599

11. HMR_8529, EC 1.4.3.6, 1.4.3.21, 1.4.3.22
   H2O + methylamine + O2 → formaldehyde + H2O2 + NH3  (cytosol)
   Genes: AOC1 or AOC3 or AOC2

12. HMR_3935, EC 4.4.1.22
   formaldehyde + GSH ⇌ hydroxymethylglutathione  (cytosol)
   Genes: HMGCL

13. HMR_8530, EC 1.1.1.1
   formaldehyde + GSH + NAD+ ⇌ formylglutathione + H+ + NADH  (cytosol)
   Genes: ADHFE1 or ADH6 or ADH1A or ADH7 or ADH1B or ADH5 or ADH4 or ADH1C

14. HMR_8533, EC 1.14.18.1
   2 2-carboxy-2,3-dihydro-5,6-dihydroxyindole + O2 → 2 H2O + 2 L-dopachrome  (cytosol)
   Genes: TYR

15. HMR_9733
   L-dopachrome → CO2 + 5,6-dihydroxyindole  (cytosol)

16. HMR_9734, EC 1.14.18.1
   O2 + 2 5,6-dihydroxyindole → 2 H2O + 2 indole-5,6-quinone  (cytosol)
   Genes: TYR

17. HMR_8540
   5,6-dihydroxyindole-2-carboxylate + O2 + indole-5,6-quinone → H2O + eumelanin  (cytosol)

18. HMR_8534, EC 2.8.2.1
   PAPS + triiodothyronine → 3,5,3-triiodothyronine-4-sulfate + PAP  (cytosol)
   Genes: SULT1A1 or SULT1A2 or SULT1A4 or SULT1A3 or LOC101060714

19. HMR_8535, EC 2.8.2.1
   PAPS + tyramine → PAP + tyramine-O-sulfate  (cytosol)
   Genes: SULT1A1 or SULT1A2 or SULT1A4 or SULT1A3 or LOC101060714

20. HMR_8537, EC 1.14.16.2
   O2 + tetrahydrobiopterin + tyrosine → 4alpha-hydroxytetrahydrobiopterin + L-dopa  (cytosol)
   Genes: TH

21. HMR_8542, EC 1.14.18.1
   2 L-dopa + O2 → 2 H2O + 2 L-dopaquinone  (cytosol)
   Genes: TYR

22. HMR_8541, EC 1.14.18.1
   O2 + 2 tyrosine → 2 L-dopa  (cytosol)
   Genes: TYR

23. HMR_8630, EC 1.14.18.1
   2 4-coumarate + O2 → 2 caffeate  (cytosol)
   Genes: TYR

24. HMR_4685, EC 1.2.1.5, 1.2.1.39
   H2O + NAD+ + phenylacetaldehyde → H+ + NADH + phenylacetate  (mitochondria)
   Genes: ALDH3B1 or ALDH3A1 or ALDH3B2 or ALDH1A3

25. HMR_4687, EC 1.2.1.5
   H+ + NADPH + phenylacetate ⇌ H2O + NADP+ + phenylacetaldehyde  (mitochondria)
   Genes: ALDH3B1 or ALDH3A1 or ALDH3B2 or ALDH1A3

26. HMR_6988, EC 1.11.1.8
   2 H+ + H2O2 + 2 iodide → 2 H2O + iodine  (cytosol)
   Genes: TPO

27. HMR_8543, EC 1.11.1.8
   3-iodo-L-tyrosine + iodine → 3,5-diiodo-L-tyrosine + H+ + iodide  (cytosol)
   Genes: TPO

28. HMR_8544, EC 1.11.1.8
   iodine + tyrosine → 3-iodo-L-tyrosine + H+ + iodide  (cytosol)
   Genes: TPO

Genes: HMGCL, DDC, AOC1, MAOB, AOC3, AOC2, MAOA, ALDH3B1, ALDH3A1, ALDH3B2, ALDH1A3, AOX1, TPO, SULT1A1, SULT1A2, SULT1A4, SULT1A3, LOC101060714, DUOX1, DUOX2, ENSG00000213599, ADHFE1, ADH6, ADH1A, ADH7, ADH1B, ADH5, ADH4, ADH1C, TYR, TH

Subsystem: Tyrosine metabolism